Aminobenzoate degradation in Pseudomonas aeruginosa LCT PA102
Subsystem of AGORA2 Pseudomonas aeruginosa LCT PA102, a genome-scale metabolic model of Pseudomonas aeruginosa LCT PA102, version 2.01. It holds 10 reactions and 18 genes.
Reactions are grouped by the subsystem they have in other AGORA2 strains.

1. 4 hydroxybenzoate carboxy lyase phenol forming
   4-hydroxybenzoate + H+ <-> CO2 + Phenol  (cytoplasm)
   Genes: W7O_RS0113400

2. Aryl dialkyl phosphate hydrolase
   Aryl dialkyl phosphate + H2O <-> Dialkyl phosphate + H+ + Phenol  (cytoplasm)
   Genes: WP_003100114.1 or W7O_RS0104905

3. 4-Nitrophenyl phosphate phosphohydrolase, EC 3.1.3.1, 3.1.3.2, 3.1.3.41
   4-nitrophenyl phosphate(2-) + H2O -> H+ + phosphate + 4-Hydroxynitrobenzene, p-Nitrophenol  (cytoplasm)
   Genes: WP_003112133.1 or WP_003122044.1 or W7O_RS0125090 or WP_003143075.1

4. ATP:anthranilate N-adenylyltransferase
   anthranilate + ATP <-> N-Adenylylanthranilate + Diphosphate  (cytoplasm)
   Genes: W7O_RS0123310

5. 4-aminobenzoate,NADPH:oxygen oxidoreductase (1-hydroxylating, decarboxylating)
   4-Aminobenzoate + 2 H+ + NADPH + O2 -> 4-Aminophenol + CO2 + H2O + NADP+  (cytoplasm)
   Genes: W7O_RS0131545 or W7O_RS0120775

6. 4-aminobenzoate,NADH:oxygen oxidoreductase (1-hydroxylating, decarboxylating)
   4-Aminobenzoate + 2 H+ + NADH + O2 -> 4-Aminophenol + CO2 + H2O + NAD+  (cytoplasm)
   Genes: W7O_RS0131545 or W7O_RS0120775

7. Acylamide aminohydrolase, EC 3.5.1.4
   Benzamide + H2O -> benzoate + Ammonium  (cytoplasm)
   Genes: W7O_RS0124720 or W7O_RS0123610 or W7O_RS0122265

8. Digallate acylhydrolase
   Digallate + H2O <-> 2 Gallate + H+  (cytoplasm)
   Genes: WP_003105224.1 or WP_003161006.1

9. Dihydrophloroglucinol hydrolase
   Dihydrophloroglucinol + H2O <-> 3-Hydroxy-5-oxohexanoate + H+  (cytoplasm)
   Genes: W7O_RS0127130

10. Mandelonitrile benzaldehyde-lyase
   Benzaldehyde cyanohydrin <-> Benzaldehyde + hydrogen cyanide  (cytoplasm)
   Genes: WP_003091412.1 or WP_003138452.1

Genes: W7O_RS0113400, WP_003112133.1, WP_003122044.1, W7O_RS0125090, WP_003143075.1, W7O_RS0123310, W7O_RS0131545, W7O_RS0120775, WP_003100114.1, W7O_RS0104905, W7O_RS0124720, W7O_RS0123610, W7O_RS0122265, WP_003105224.1, WP_003161006.1, W7O_RS0127130, WP_003091412.1, WP_003138452.1